Path2Models BMID000000140313: Reactions with no subsystem (part 7 of 9)
Organism: Streptomyces bingchenggensis (strain BCW-1)
1067 reactions and 1223 genes.

699. tetrachlorophenol,NADPH:oxygen oxidoreductase (hydroxylating) (MNXR57197_i), EC 1.14.13.50
   H2O + NADP(+) + Tetrachlorohydroquinone ⇌ H(+) + 2,3,5,6-tetrachlorophenol + dioxygen + NADPH  (intracellular)
   Genes: MetaCyc_GHKA_9693_MONOMER

700. MNXR21839_i
   H(+) + 3-(2-formyl-6-hydroxy-4-methylphenyl)-8-hydroxy-1,4-dioxonaphthalene-2-carboxylate ⇌ dioxygen + dehydrorabelomycin  (intracellular)

701. MNXR21838_i
   hydrogen peroxide + dehydrorabelomycin ⇌ 8-methyltetraphene-1,5,6,11,12-pentol + dioxygen  (intracellular)

702. MNXR62514_i
   H(+) + dioxygen + NADPH + prejadomycin ⇌ 8-methyltetraphene-1,5,6,11,12-pentol + 2 H2O + NADP(+)  (intracellular)

703. reduced-riboflavin:NADP+ oxidoreductase (MNXR2261_i), EC 1.5.1.30, 1.5.1.41
   2 H(+) + riboflavin + NADPH ⇌ H(+) + reduced riboflavin + NADP(+)  (intracellular)
   Genes: MetaCyc_GHKA_958_MONOMER or MetaCyc_GHKA_1000_MONOMER or MetaCyc_GHKA_1016_MONOMER or MetaCyc_GHKA_1517_MONOMER or MetaCyc_GHKA_2507_MONOMER or MetaCyc_GHKA_2879_MONOMER or MetaCyc_GHKA_5103_MONOMER or MetaCyc_GHKA_9501_MONOMER

704. RXN-14050
   1-pyrroline-3-hydroxy-5-carboxylate + NADP(+) + 2 H2O ⇌ NADPH + H(+) + 4-hydroxy-L-glutamate: C5H8NO5  (intracellular)
   Genes: MetaCyc_GHKA_3556_MONOMER

705. MNXR21846_i, EC 1.1.1.-
   H(+) + an NDP-2,6-dideoxy-L-erythro-4-hexulose + NADPH ⇌ a nucleotide diphosphate-L-digitoxose + NADP(+)  (intracellular)

706. MNXR37483_i
   H(+) + ribonucleoside diphosphate + jadomycin B ⇌ a nucleotide diphosphate-L-digitoxose + jadomycin A  (intracellular)

707. MNXR21840_i
   CO(2) + H2O + jadomycin A ⇌ L-isoleucine zwitterion + 3-(2-formyl-6-hydroxy-4-methylphenyl)-8-hydroxy-1,4-dioxonaphthalene-2-carboxylate  (intracellular)

708. MNXR24381_i, EC 1.3.1.-
   a (1'-hydroxy-3',5'-dioxo-2'-(3''-oxobutanoyl)cyclohexyl)-3,5-dioxohexanethioate-[PKS-acp] + NADPH ⇌ a (1',5'-dihydroxy-3'-oxo-2'-(3''-oxobutanoyl)cyclohexyl)-3,5-dioxohexanethioate-[PKS-acp] + NADP(+)  (intracellular)
   Genes: MetaCyc_GHKA_413_MONOMER or MetaCyc_GHKA_428_MONOMER or MetaCyc_GHKA_1345_MONOMER or MetaCyc_GHKA_1676_MONOMER or MetaCyc_GHKA_2842_MONOMER or MetaCyc_GHKA_3178_MONOMER or MetaCyc_GHKA_4822_MONOMER or MetaCyc_GHKA_5549_MONOMER or MetaCyc_GHKA_6022_MONOMER or MetaCyc_GHKA_6473_MONOMER or MetaCyc_GHKA_7245_MONOMER or MetaCyc_GHKA_7614_MONOMER or MetaCyc_GHKA_7742_MONOMER or MetaCyc_GHKA_8080_MONOMER or MetaCyc_GHKA_8198_MONOMER or MetaCyc_GHKA_8721_MONOMER or MetaCyc_GHKA_9006_MONOMER or MetaCyc_GHKA_9440_MONOMER

709. MNXR24382_i, EC 4.2.1.-
   a (1',5'-dihydroxy-3'-oxo-2'-(3''-oxobutanoyl)cyclohexyl)-3,5-dioxohexanethioate-[PKS-acp] ⇌ a (3'-hydroxy-2'-(3''-oxobutanoyl)phenyl)-3,5-dioxohexanethioate-[PKS-acp] + 2 H2O  (intracellular)
   Genes: MetaCyc_GHKA_6920_MONOMER

710. MNXR24383_i, EC 4.-.-.-
   H2O + a polyketide synthase containing an [acp] domain + 4-(3'-acetyl-5'-hydroxy-4'-oxo-1',4'-dihydronapthalen-2'-yl)-3-oxobutanoate ⇌ a (3'-hydroxy-2'-(3''-oxobutanoyl)phenyl)-3,5-dioxohexanethioate-[PKS-acp]  (intracellular)

711. RXN-14014
   (4S)-4-hydroxy-2,3,4,5-tetrahydro-(2S)-dipicolinate + NADPH + H(+) ⇌ (S)-2,3,4,5-tetrahydrodipicolinate(2-) + NADP(+) + H2O  (intracellular)
   Genes: MetaCyc_GHKA_947_MONOMER or MetaCyc_GHKA_3383_MONOMER

712. MNXR62701_i
   H(+) + NADPH + selenodiglutathione(2-) ⇌ H(+) + NADP(+) + glutathione + glutathioselenol(1-)  (intracellular)

713. MNXR62703_i
   H(+) + NADPH + glutathioselenol(1-) ⇌ NADP(+) + glutathione + hydrogen selenide  (intracellular)

714. MNXR23659_i, EC 2.3.2.2
   hypoglycin A + glutathione ⇌ hypoglycin B + L-cysteinylglycine  (intracellular)
   Genes: MetaCyc_GHKA_887_MONOMER or MetaCyc_GHKA_2902_MONOMER

715. MNXR23095_i
   glutathione + intracellular S0 ⇌ S-sulfanylglutathionate(1-)  (intracellular)

716. MNXR37333_i
   2 H(+) + 2 S-sulfanylglutathionate(1-) ⇌ bisorganyltrisulfane + hydrogen sulfide  (intracellular)

717. MNXR62674_i, EC 1.8.4.9
   3 H(+) + selenous acid + AMP + glutathione disulfide(2-) ⇌ 2 H(+) + adenosine 5'-phosphoselenate + 2 glutathione  (intracellular)

718. MNXR37828_i, EC 1.14.13.-
   3 H(+) + NADP(+) + divinyl protochlorophyllide a ⇌ NADPH + 131-oxo-magnesium-protoporphyrin IX 13-monomethyl ester  (intracellular)

719. MNXR37827_i, EC 1.14.13.-
   3 H(+) + NADP(+) + 131-oxo-magnesium-protoporphyrin IX 13-monomethyl ester ⇌ NADPH + 131-hydroxy-magnesium-protoporphyrin IX 13-monomethyl ester  (intracellular)

720. MNXR52397_i, EC 1.14.13.-
   H2O + NADPH + magnesium-protoporphyrin IX 13-monomethyl ester ⇌ 3 H(+) + NADP(+) + 131-hydroxy-magnesium-protoporphyrin IX 13-monomethyl ester  (intracellular)

721. O3-Acetyl-L-serine acetate-lyase (adding hydrogen sulfide) (MNXR15376_i), EC 2.5.1.47
   2 H(+) + acetate + L-selenocysteine zwitterion ⇌ H(+) + O-acetyl-L-serine zwitterion + hydrogen selenide  (intracellular)
   Genes: MetaCyc_GHKA_132_MONOMER or MetaCyc_GHKA_305_MONOMER or MetaCyc_GHKA_1119_MONOMER or MetaCyc_GHKA_2248_MONOMER or MetaCyc_GHKA_6115_MONOMER or MetaCyc_GHKA_6748_MONOMER or MetaCyc_GHKA_6867_MONOMER

722. D-alanine:oxygen oxidoreductase (deaminating) (MNXR1423_i), EC 1.4.3.19, 1.4.3.3
   NH4(+) + hydrogen peroxide + pyruvate ⇌ D-alanine zwitterion + H2O + dioxygen  (intracellular)
   Genes: MetaCyc_GHKA_7933_MONOMER

723. D-Ala-D-Ala dipeptidase (MNXR612_i), EC 3.4.13.22, 3.4.17.14
   H2O + D-alanyl-D-alanine ⇌ 2 D-alanine zwitterion  (intracellular)
   Genes: MetaCyc_GHKA_1995_MONOMER

724. UDP-N-acetylmuramoyl-L-alanyl-D-glutamyl-6-carboxy-L-lysyl-D-alanyl-D-alanine carboxypeptidase (MNXR60968_i), EC 3.4.17.8
   D-alanine zwitterion + UDP-N-acetylmuramoyl-L-alanyl-D-glutamyl-meso-2,6-diaminoheptanedioate-D-alanine(4-) ⇌ UDP-N-acetylmuramoyl-L-alanyl-D-glutamyl-6-carboxy-L-lysyl-D-alanyl-D-alanine + H2O  (intracellular)
   Genes: MetaCyc_GHKA_2067_MONOMER or MetaCyc_GHKA_2230_MONOMER or MetaCyc_GHKA_4748_MONOMER or MetaCyc_GHKA_5225_MONOMER or MetaCyc_GHKA_5971_MONOMER or MetaCyc_GHKA_6409_MONOMER

725. MNXR62269_i, EC 2.7.8.-
   UDP-N-acetylmuramoyl-L-alanyl-D-glutamyl-6-carboxy-L-lysyl-D-alanyl-D-alanine + trans,octacis-decaprenyl phosphate ⇌ N-acetylmuramoyl-pentapeptide-diphospho-decaprenol + UMP(2-)  (intracellular)
   Genes: MetaCyc_GHKA_7954_MONOMER

726. MNXR62270_i, EC 2.4.1.227
   H(+) + N-acetylglucosamine--N-acetylmuramyl-(pentapeptide) pyrophosphoryl-decaprenol + UDP ⇌ N-acetylmuramoyl-pentapeptide-diphospho-decaprenol + UDP-N-acetyl-alpha-D-glucosamine(2-)  (intracellular)
   Genes: MetaCyc_GHKA_7957_MONOMER

727. MNXR62354_i, EC 2.4.1.227
   H(+) + N-acetylmuramoyl-L-alanyl-D-glutamyl-L-lysyl-D-alanine-diphosphoundecaprenyl-N-acetylglucosamine + UDP ⇌ N-acetylmuramoyl-L-alanyl-γ-D-glutamyl-L-lysyl- D-alanyl-diphosphoundecaprenol + UDP-N-acetyl-alpha-D-glucosamine(2-)  (intracellular)
   Genes: MetaCyc_GHKA_7957_MONOMER

728. MNXR37391_i, EC 2.7.8.13
   ditrans,octacis-undecaprenyl phosphate + UDP-N-acetylmuramoyl-L-alanyl-γ-D-glutamyl-L-lysyl-D-alanine ⇌ N-acetylmuramoyl-L-alanyl-γ-D-glutamyl-L-lysyl- D-alanyl-diphosphoundecaprenol + UMP(2-)  (intracellular)
   Genes: MetaCyc_GHKA_7954_MONOMER

729. RXN-14025
   UMP(2-) + H2O ⇌ uridine + phosphate  (intracellular)
   Genes: MetaCyc_GHKA_5049_MONOMER

730. MNXR36198_i, EC 2.7.8.13
   UDP-N-acetylmuramoyl-L-alanyl-gamma-D-glutamyl-L-lysyl-D-alanyl-D-alanine(3-) + ditrans,octacis-undecaprenyl phosphate ⇌ undecaprenyldiphosphonato-N-acetylmuramoyl-L-alanyl-D-gamma-glutamyl-L-lysyl-D-alanyl-D-alanine + UMP(2-)  (intracellular)
   Genes: MetaCyc_GHKA_7954_MONOMER

731. MNXR62348_i, EC 3.4.16.4
   a peptidoglycan dimer (meso-diaminopimelate containing) + 2 H2O ⇌ a peptidoglycan with D,D cross-links (meso-diaminopimelate containing) + 2 D-alanine zwitterion + Undecaprenyl diphosphate  (intracellular)
   Genes: MetaCyc_GHKA_2067_MONOMER or MetaCyc_GHKA_2230_MONOMER or MetaCyc_GHKA_4748_MONOMER or MetaCyc_GHKA_5225_MONOMER or MetaCyc_GHKA_5971_MONOMER or MetaCyc_GHKA_6409_MONOMER

732. MNXR62358_i, EC 3.4.16.4
   H(+) + a peptidoglycan with D,D cross-link (E. faecium) + 4 D-alanine zwitterion + Undecaprenyl diphosphate ⇌ 2 a peptidoglycan dimer (E. faeciums) + 3 H2O  (intracellular)
   Genes: MetaCyc_GHKA_2067_MONOMER or MetaCyc_GHKA_2230_MONOMER or MetaCyc_GHKA_4748_MONOMER or MetaCyc_GHKA_5225_MONOMER or MetaCyc_GHKA_5971_MONOMER or MetaCyc_GHKA_6409_MONOMER

733. MNXR62278_i, EC 3.4.16.4
   H(+) + a peptidoglycan with D,D cross-link (S. aureus) + 4 D-alanine zwitterion + Undecaprenyl diphosphate ⇌ 2 a peptidoglycan dimer (S. aureus) + 3 H2O  (intracellular)
   Genes: MetaCyc_GHKA_2067_MONOMER or MetaCyc_GHKA_2230_MONOMER or MetaCyc_GHKA_4748_MONOMER or MetaCyc_GHKA_5225_MONOMER or MetaCyc_GHKA_5971_MONOMER or MetaCyc_GHKA_6409_MONOMER

734. MNXR35070_i, EC 3.4.17.14
   D-alanine zwitterion + UDP-N-acetylmuramoyl-L-alanyl-γ-D-glutamyl-L-lysyl-D-alanine ⇌ UDP-N-acetylmuramoyl-L-alanyl-gamma-D-glutamyl-L-lysyl-D-alanyl-D-alanine(3-) + H2O  (intracellular)
   Genes: MetaCyc_GHKA_2067_MONOMER or MetaCyc_GHKA_2230_MONOMER or MetaCyc_GHKA_4748_MONOMER or MetaCyc_GHKA_5225_MONOMER or MetaCyc_GHKA_5971_MONOMER or MetaCyc_GHKA_6409_MONOMER

735. MNXR26369_i, EC 6.3.2.10
   H(+) + UDP-N-acetylmuramoyl-L-alanyl-gamma-D-glutamyl-L-lysyl-D-alanyl-D-alanine(3-) + ADP + phosphate ⇌ ATP + D-alanyl-D-alanine + UDP-N-acetylmuramoyl-L-alanyl-D-gamma-glutamyl-L-lysine(3-)  (intracellular)
   Genes: MetaCyc_GHKA_7953_MONOMER

736. MNXR62356_i, EC 3.4.16.-
   H(+) + a peptidoglycan tetramer with L,D cross-links (L-lys-D-Asn-L-Lys) + 4 D-alanine zwitterion + Undecaprenyl diphosphate ⇌ 2 a peptidoglycan dimer (tetrapeptide) + 3 H2O  (intracellular)

737. MNXR62355_i, EC 2.4.1.129
   H(+) + a peptidoglycan dimer (tetrapeptide) + Undecaprenyl diphosphate ⇌ 2 N-acetylmuramoyl-L-alanyl-D-isoglutaminyl-N-(β-D-asparaginyl)-L-lysyl-D-alanine-diphosphoundecaprenyl-N-acetylglucosamine  (intracellular)

738. MNXR21402_i
   N-acetylmuramoyl-L-alanyl-D-isoglutaminyl-N-(β-D-asparatyl)-L-lysyl-D-alanine-diphosphoundecaprenyl-N-acetylglucosamine + NH4(+) ⇌ N-acetylmuramoyl-L-alanyl-D-isoglutaminyl-N-(β-D-asparaginyl)-L-lysyl-D-alanine-diphosphoundecaprenyl-N-acetylglucosamine + H2O  (intracellular)

739. MNXR19851_i, EC 3.4.16.4
   D-alanine zwitterion + a N-acetylglucosamine--N-acetylmuramyl-(tetrapeptide) pyrophosphoryl-undecaprenol ⇌ a lipid II + H2O  (intracellular)
   Genes: MetaCyc_GHKA_2067_MONOMER or MetaCyc_GHKA_2230_MONOMER or MetaCyc_GHKA_4748_MONOMER or MetaCyc_GHKA_5225_MONOMER or MetaCyc_GHKA_5971_MONOMER or MetaCyc_GHKA_6409_MONOMER

740. MNXR21182_i
   4 H2O + 2 a peptidoglycan dimer (mycobacteria) ⇌ H(+) + a peptidoglycan with D,D cross-links (mycobacteria) + 4 D-alanine zwitterion + ω, mono-trans,octa-cis-decaprenyl diphosphate  (intracellular)

741. MNXR21372_i, EC 2.4.1.-
   H(+) + ω, mono-trans,octa-cis-decaprenyl diphosphate + a peptidoglycan dimer (mycobacteria) ⇌ 2 N-acetylglucosamine--N-acetylmuramyl-(pentapeptide) pyrophosphoryl-decaprenol  (intracellular)

742. MNXR21181_i
   4 H2O + 2 a peptidoglycan dimer (mycobacteria) ⇌ H(+) + a peptidoglycan with L,D cross-links (mycobacteria) + 4 D-alanine zwitterion + ω, mono-trans,octa-cis-decaprenyl diphosphate  (intracellular)

743. MNXR61525_i, EC 2.4.1.129
   undecaprenyldiphosphonato-N-acetyl-(N-acetylglucosaminyl)muramoyl-L-alanyl-gamma-D-glutamyl-L-lysyl-D-alanyl-D-alanine + peptidoglycan ⇌ peptidoglycan + Undecaprenyl diphosphate  (intracellular)

744. MNXR61699_i, EC 3.2.1.17
   H2O + peptidoglycan ⇌ N-acetyl-D-glucosamine + a peptidoglycan with cleaved N-acetyl-glucosamine  (intracellular)
   Genes: MetaCyc_GHKA_9021_MONOMER

745. MNXR62645_i, EC 3.2.1.52
   H2O + beta-D-GlcpNAc-(1->4)-beta-D-GlcpNAc-(1->4)-beta-D-GlcpNAc ⇌ N-acetyl-D-glucosamine + N,N'-diacetylchitobiose  (intracellular)
   Genes: MetaCyc_GHKA_6987_MONOMER

746. MNXR62643_i, EC 3.2.1.14
   H2O + chitodextrin ⇌ N,N'-diacetylchitobiose  (intracellular)
   Genes: MetaCyc_GHKA_2308_MONOMER or MetaCyc_GHKA_2577_MONOMER or MetaCyc_GHKA_3720_MONOMER or MetaCyc_GHKA_4229_MONOMER or MetaCyc_GHKA_4233_MONOMER

747. MNXR37580_i, EC 3.2.1.-
   H2O + chitin ⇌ N,N'-diacetylchitobiose  (intracellular)
   Genes: MetaCyc_GHKA_2308_MONOMER or MetaCyc_GHKA_2577_MONOMER or MetaCyc_GHKA_3720_MONOMER

748. MNXR63920_i, EC 2.4.1.129
   H(+) + a peptidoglycan dimer (meso-diaminopimelate containing) + Undecaprenyl diphosphate ⇌ 2 N-acetylmuramoyl-L-alanyl-D-glutamyl-meso-2,6-diaminopimelyl-D-alanyl-D-alanine-diphosphoundecaprenyl-N-acetylglucosamine  (intracellular)
   Genes: MetaCyc_GHKA_7951_MONOMER

749. L-phenylalanine,tetrahydrobiopterin:oxygen oxidoreductase(4-hydroxylating) (MNXR4244_i), EC 1.14.16.1
   5,6,7,8-tetrahydrobiopterin + dioxygen + L-phenylalanine ⇌ 4a-hydroxytetrahydrobiopterin + L-tyrosine zwitterion  (intracellular)

750. MNXR11020_i, EC 1.1.3.6
   cholesterol + dioxygen ⇌ hydrogen peroxide + cholest-5-en-3-one  (intracellular)
   Genes: MetaCyc_GHKA_4830_MONOMER or MetaCyc_GHKA_6138_MONOMER

751. MNXR22310_i, EC 5.3.3.1
   cholest-4-en-3-one ⇌ cholest-5-en-3-one  (intracellular)
   Genes: MetaCyc_GHKA_4830_MONOMER or MetaCyc_GHKA_6138_MONOMER

752. MNXR63351_i
   2 H(+) + H2O + dioxygen + 4-Imidazolone-5-propanoate ⇌ NH4(+) + formate + 4-oxoglutaramate  (intracellular)

753. glycinamide ribonucleotide transformylase (MNXR2552_i), EC 2.1.2.-
   H(+) + N(2)-formyl-N(1)-(5-phospho-D-ribosyl)glycinamide(2-) + ADP + phosphate ⇌ ATP + formate + N(1)-(5-phospho-D-ribosyl)glycinamide(1-)  (intracellular)
   Genes: MetaCyc_GHKA_4785_MONOMER

754. MNXR20824_i, EC 3.5.4.n2
   H2O + GTP ⇌ H(+) + diphosphate(3-) + 7,8-dihydro-D-neopterin 2',3'-cyclic phosphate(1-) + formate  (intracellular)
   Genes: MetaCyc_GHKA_1836_MONOMER

755. MNXR37029_i, EC 3.5.1.9
   H2O + N-formylkynurenine ⇌ 3 H(+) + L-kynurenine zwitterion + formate  (intracellular)
   Genes: MetaCyc_GHKA_212_MONOMER

756. MNXR22038_i
   H(+) + a reduced hydrogenase 3 + CO(2) ⇌ an oxidized hydrogenase 3 + formate  (intracellular)
   Genes: MetaCyc_GHKA_8059_MONOMER

757. MNXR62576_i
   2 H(+) + a reduced hydrogenase 3 ⇌ an oxidized hydrogenase 3 + H2  (intracellular)

758. MNXR22864_i
   H2O + formyl-isoglutamine ⇌ formate + L-isoglutamine  (intracellular)

759. Formyl-L-methionyl peptide amidohydrolase (MNXR7342_i), EC 3.5.1.88
   H2O + formyl-L-methionyl peptide ⇌ H(+) + formate + methionyl peptide  (intracellular)
   Genes: MetaCyc_GHKA_4028_MONOMER or MetaCyc_GHKA_5388_MONOMER or MetaCyc_GHKA_8975_MONOMER or MetaCyc_GHKA_9161_MONOMER

760. GTP 7,8-8,9-dihydrolase (MNXR2834_i), EC 3.5.4.16
   H2O + GTP ⇌ H(+) + formate + 7,8-dihydroneopterin 3'-triphosphate(4-)  (intracellular)
   Genes: MetaCyc_GHKA_1836_MONOMER or MetaCyc_GHKA_5976_MONOMER

761. MNXR62726_i, EC 6.2.1.3
   diphosphate(3-) + AMP + eicosapentaenoyl-CoA ⇌ CoA + all-cis-5,8,11,14,17-icosapentaenoate + ATP  (intracellular)
   Genes: MetaCyc_GHKA_525_MONOMER or MetaCyc_GHKA_710_MONOMER or MetaCyc_GHKA_995_MONOMER or MetaCyc_GHKA_1090_MONOMER or MetaCyc_GHKA_1095_MONOMER or MetaCyc_GHKA_2751_MONOMER or MetaCyc_GHKA_3139_MONOMER or MetaCyc_GHKA_3189_MONOMER or MetaCyc_GHKA_3217_MONOMER or MetaCyc_GHKA_3293_MONOMER or MetaCyc_GHKA_4574_MONOMER or MetaCyc_GHKA_5300_MONOMER or MetaCyc_GHKA_6341_MONOMER or MetaCyc_GHKA_6371_MONOMER or MetaCyc_GHKA_6921_MONOMER or MetaCyc_GHKA_7228_MONOMER or MetaCyc_GHKA_7723_MONOMER or MetaCyc_GHKA_7786_MONOMER or MetaCyc_GHKA_7909_MONOMER or MetaCyc_GHKA_8735_MONOMER or MetaCyc_GHKA_9346_MONOMER or MetaCyc_GHKA_9915_MONOMER

762. geranylgeranyl-diphosphate:geranylgeranyl-diphosphate geranylgeranyltransferase (MNXR60567_i), EC 2.5.1.-, 2.5.1.99
   2 Geranylgeranyl diphosphate ⇌ 2 diphosphate(3-) + all-trans-phytoene  (intracellular)
   Genes: MetaCyc_GHKA_2601_MONOMER or MetaCyc_GHKA_2602_MONOMER

763. MNXR55347_i, EC 6.2.1.3
   diphosphate(3-) + AMP + α-linolenoyl-CoA ⇌ CoA + ATP + alpha-linolenate  (intracellular)
   Genes: MetaCyc_GHKA_525_MONOMER or MetaCyc_GHKA_710_MONOMER or MetaCyc_GHKA_995_MONOMER or MetaCyc_GHKA_1090_MONOMER or MetaCyc_GHKA_1095_MONOMER or MetaCyc_GHKA_2751_MONOMER or MetaCyc_GHKA_3139_MONOMER or MetaCyc_GHKA_3189_MONOMER or MetaCyc_GHKA_3217_MONOMER or MetaCyc_GHKA_3293_MONOMER or MetaCyc_GHKA_4574_MONOMER or MetaCyc_GHKA_5300_MONOMER or MetaCyc_GHKA_6341_MONOMER or MetaCyc_GHKA_6371_MONOMER or MetaCyc_GHKA_6921_MONOMER or MetaCyc_GHKA_7228_MONOMER or MetaCyc_GHKA_7723_MONOMER or MetaCyc_GHKA_7786_MONOMER or MetaCyc_GHKA_7909_MONOMER or MetaCyc_GHKA_8735_MONOMER or MetaCyc_GHKA_9346_MONOMER or MetaCyc_GHKA_9915_MONOMER

764. MNXR22341_i, EC 6.2.1.3
   diphosphate(3-) + AMP + 3-[(3aS,4S,7aS)-7a-methyl-1,5-dioxo-octahydro-1H-inden-4-yl]propanoyl-CoA ⇌ CoA + ATP + 9,17-dioxo-1,2,3,4,10,19-hexanorandrostan-5-oate  (intracellular)
   Genes: MetaCyc_GHKA_525_MONOMER or MetaCyc_GHKA_710_MONOMER or MetaCyc_GHKA_995_MONOMER or MetaCyc_GHKA_1090_MONOMER or MetaCyc_GHKA_1095_MONOMER or MetaCyc_GHKA_2751_MONOMER or MetaCyc_GHKA_3139_MONOMER or MetaCyc_GHKA_3189_MONOMER or MetaCyc_GHKA_3217_MONOMER or MetaCyc_GHKA_3293_MONOMER or MetaCyc_GHKA_4574_MONOMER or MetaCyc_GHKA_5300_MONOMER or MetaCyc_GHKA_6341_MONOMER or MetaCyc_GHKA_6371_MONOMER or MetaCyc_GHKA_6921_MONOMER or MetaCyc_GHKA_7228_MONOMER or MetaCyc_GHKA_7723_MONOMER or MetaCyc_GHKA_7786_MONOMER or MetaCyc_GHKA_7909_MONOMER or MetaCyc_GHKA_8735_MONOMER or MetaCyc_GHKA_9346_MONOMER or MetaCyc_GHKA_9915_MONOMER

765. MNXR2015_i, EC 6.2.1.3
   diphosphate(3-) + AMP + linoleoyl-CoA(4-) ⇌ CoA + linoleate + ATP  (intracellular)
   Genes: MetaCyc_GHKA_525_MONOMER or MetaCyc_GHKA_710_MONOMER or MetaCyc_GHKA_995_MONOMER or MetaCyc_GHKA_1090_MONOMER or MetaCyc_GHKA_1095_MONOMER or MetaCyc_GHKA_2751_MONOMER or MetaCyc_GHKA_3139_MONOMER or MetaCyc_GHKA_3189_MONOMER or MetaCyc_GHKA_3217_MONOMER or MetaCyc_GHKA_3293_MONOMER or MetaCyc_GHKA_4574_MONOMER or MetaCyc_GHKA_5300_MONOMER or MetaCyc_GHKA_6341_MONOMER or MetaCyc_GHKA_6371_MONOMER or MetaCyc_GHKA_6921_MONOMER or MetaCyc_GHKA_7228_MONOMER or MetaCyc_GHKA_7723_MONOMER or MetaCyc_GHKA_7786_MONOMER or MetaCyc_GHKA_7909_MONOMER or MetaCyc_GHKA_8735_MONOMER or MetaCyc_GHKA_9346_MONOMER or MetaCyc_GHKA_9915_MONOMER

766. RXN66-483
   a 2-methyl branched 2,3,4-saturated fatty acid: + CoA + ATP ⇌ a 2-methyl branched 2,3,4-saturated fatty acyl-CoA: + diphosphate(3-) + AMP  (intracellular)
   Genes: MetaCyc_GHKA_525_MONOMER or MetaCyc_GHKA_710_MONOMER or MetaCyc_GHKA_995_MONOMER or MetaCyc_GHKA_1090_MONOMER or MetaCyc_GHKA_1095_MONOMER or MetaCyc_GHKA_2751_MONOMER or MetaCyc_GHKA_3139_MONOMER or MetaCyc_GHKA_3189_MONOMER or MetaCyc_GHKA_3217_MONOMER or MetaCyc_GHKA_3293_MONOMER or MetaCyc_GHKA_4574_MONOMER or MetaCyc_GHKA_5300_MONOMER or MetaCyc_GHKA_6341_MONOMER or MetaCyc_GHKA_6371_MONOMER or MetaCyc_GHKA_6921_MONOMER or MetaCyc_GHKA_7228_MONOMER or MetaCyc_GHKA_7723_MONOMER or MetaCyc_GHKA_7786_MONOMER or MetaCyc_GHKA_7909_MONOMER or MetaCyc_GHKA_8735_MONOMER or MetaCyc_GHKA_9346_MONOMER or MetaCyc_GHKA_9915_MONOMER

767. MNXR2041_i, EC 6.2.1.2, 6.2.1.3
   diphosphate(3-) + AMP + octanoyl-CoA(4-) ⇌ CoA + ATP + octanoate  (intracellular)
   Genes: MetaCyc_GHKA_525_MONOMER or MetaCyc_GHKA_710_MONOMER or MetaCyc_GHKA_995_MONOMER or MetaCyc_GHKA_1090_MONOMER or MetaCyc_GHKA_1095_MONOMER or MetaCyc_GHKA_2751_MONOMER or MetaCyc_GHKA_3139_MONOMER or MetaCyc_GHKA_3189_MONOMER or MetaCyc_GHKA_3217_MONOMER or MetaCyc_GHKA_3293_MONOMER or MetaCyc_GHKA_4574_MONOMER or MetaCyc_GHKA_5300_MONOMER or MetaCyc_GHKA_6341_MONOMER or MetaCyc_GHKA_6371_MONOMER or MetaCyc_GHKA_6921_MONOMER or MetaCyc_GHKA_7228_MONOMER or MetaCyc_GHKA_7723_MONOMER or MetaCyc_GHKA_7786_MONOMER or MetaCyc_GHKA_7909_MONOMER or MetaCyc_GHKA_8735_MONOMER or MetaCyc_GHKA_9346_MONOMER or MetaCyc_GHKA_9915_MONOMER

768. MNXR14612_i, EC 2.7.7.48, 2.7.7.6
   diphosphate(3-) + RNA ⇌ RNA + ribonucleoside triphosphate  (intracellular)
   Genes: MetaCyc_GHKA_5405_MONOMER or MetaCyc_GHKA_6226_MONOMER or MetaCyc_GHKA_6227_MONOMER or MetaCyc_GHKA_6278_MONOMER or MetaCyc_GHKA_9896_MONOMER

769. MNXR17217_i, EC 2.7.7.56, 2.7.7.8
   RNA + ribonucleoside diphosphate ⇌ RNA + phosphate  (intracellular)
   Genes: MetaCyc_GHKA_6752_MONOMER or MetaCyc_GHKA_3385_MONOMER

770. MNXR61660_i, EC 3.1.27.1, 3.1.27.5
   RNA + H2O ⇌ a 3' phosphooligonucleotide + nucleoside 3'-phosphate  (intracellular)
   Genes: MetaCyc_GHKA_7239_MONOMER or MetaCyc_GHKA_9009_MONOMER

771. ATP:nucleoside-diphosphate phosphotransferase (MNXR8314_i), EC 2.7.4.6
   H(+) + ATP + ribonucleoside diphosphate ⇌ ribonucleoside triphosphate + ADP  (intracellular)
   Genes: MetaCyc_GHKA_7187_MONOMER

772. MNXR37482_i, EC 2.7.7.-
   H(+) + ribonucleoside triphosphate + alpha-D-glucose 1-phosphate(2-) ⇌ diphosphate(3-) + an NDP-α-D-glucose  (intracellular)

773. MNXR36657_i, EC 2.4.1.266
   H(+) + 2-O-(alpha-D-glucopyranosyl)-3-O-phospho-D-glycerate + ribonucleoside diphosphate ⇌ 3-phospho-D-glycerate + an NDP-α-D-glucose  (intracellular)
   Genes: MetaCyc_GHKA_4979_MONOMER

774. MNXR21842_i, EC 4.2.1.-
   an NDP-4-dehydro-6-deoxy-α-D-glucose + H2O ⇌ an NDP-α-D-glucose  (intracellular)
   Genes: MetaCyc_GHKA_6932_MONOMER

775. MNXR58968_i, EC 2.4.1.-, 2.4.1.266
   H(+) + 2-O-(alpha-D-glucopyranosyl)-3-O-phospho-D-glycerate + UDP ⇌ 3-phospho-D-glycerate + UDP-D-glucose(2-)  (intracellular)
   Genes: MetaCyc_GHKA_4979_MONOMER

776. MNXR63785_i
   H(+) + UDP + alpha,alpha-trehalose ⇌ D-glucopyranose + UDP-D-glucose(2-)  (intracellular)
   Genes: MetaCyc_GHKA_3708_MONOMER

777. MNXR62592_i, EC 2.4.1.25
   alpha-maltotriose + glucan ⇌ D-glucopyranose + glucan  (intracellular)
   Genes: MetaCyc_GHKA_7152_MONOMER

778. MNXR61962_i, EC 5.3.1.5
   D-glucopyranose ⇌ keto-D-fructose  (intracellular)
   Genes: MetaCyc_GHKA_1710_MONOMER

779. MNXR36884_i, EC 3.2.1.154
   fructan + H2O ⇌ fructan + keto-D-fructose  (intracellular)
   Genes: MetaCyc_GHKA_5203_MONOMER

780. MNXR61719_i, EC 3.2.1.65
   fructan + H2O ⇌ a fructooligosaccharide  (intracellular)
   Genes: MetaCyc_GHKA_5203_MONOMER

781. MNXR37417_i, EC 2.7.1.4
   H(+) + ADP + beta-D-fructofuranose 6-phosphate(2-) ⇌ keto-D-fructose + ATP  (intracellular)
   Genes: MetaCyc_GHKA_8101_MONOMER

782. D-Glucose-1-phosphate phosphohydrolase (MNXR33042_i), EC 3.1.3.10
   H2O + alpha-D-glucose 1-phosphate(2-) ⇌ D-glucopyranose + phosphate  (intracellular)

783. MNXR62565_i, EC 3.2.1.-
   starch + H2O ⇌ D-glucopyranose + linear maltodextrin + beta-maltose  (intracellular)
   Genes: MetaCyc_GHKA_3063_MONOMER or MetaCyc_GHKA_3072_MONOMER or MetaCyc_GHKA_3707_MONOMER or MetaCyc_GHKA_7814_MONOMER

784. MNXR62566_i, EC 2.4.1.25
   linear maltodextrin + alpha-D-glucose ⇌ linear maltodextrin + beta-maltose  (intracellular)
   Genes: MetaCyc_GHKA_7152_MONOMER

785. MNXR63227_i, EC 3.2.1.68
   H2O + glycogen ⇌ linear maltodextrin  (intracellular)
   Genes: MetaCyc_GHKA_3062_MONOMER

786. MNXR61837_i, EC 5.4.99.15
   linear maltodextrin ⇌ a maltooligosyl-trehalose  (intracellular)
   Genes: MetaCyc_GHKA_3063_MONOMER

787. MNXR61690_i, EC 3.2.1.141
   alpha,alpha-trehalose + linear maltodextrin ⇌ a maltooligosyl-trehalose  (intracellular)
   Genes: MetaCyc_GHKA_3063_MONOMER or MetaCyc_GHKA_3072_MONOMER or MetaCyc_GHKA_3707_MONOMER or MetaCyc_GHKA_7814_MONOMER

788. MNXR39720_i, EC 3.2.1.20
   H2O + alpha-maltotriose ⇌ beta-maltose + alpha-D-glucose  (intracellular)
   Genes: MetaCyc_GHKA_683_MONOMER or MetaCyc_GHKA_7808_MONOMER or MetaCyc_GHKA_8778_MONOMER

789. MNXR39733_i
   beta-D-glucose + alpha-maltoheptaose ⇌ alpha-maltohexaose + beta-maltose  (intracellular)
   Genes: MetaCyc_GHKA_7152_MONOMER

790. MNXR39730_i, EC 2.4.1.25
   beta-D-glucose + alpha-maltotetraose ⇌ alpha-maltotriose + beta-maltose  (intracellular)
   Genes: MetaCyc_GHKA_7152_MONOMER

791. MNXR36980_i, EC 5.4.99.16
   alpha,alpha-trehalose ⇌ beta-maltose  (intracellular)
   Genes: MetaCyc_GHKA_3708_MONOMER

792. MNXR61672_i, EC 3.2.1.1
   starch + H2O ⇌ glucose + beta-maltose  (intracellular)
   Genes: MetaCyc_GHKA_3063_MONOMER or MetaCyc_GHKA_3072_MONOMER or MetaCyc_GHKA_3707_MONOMER or MetaCyc_GHKA_7814_MONOMER

793. MNXR39737_i, EC 2.4.1.1
   alpha-maltotriose + alpha-D-glucose 1-phosphate(2-) ⇌ alpha-maltotetraose + phosphate  (intracellular)

794. MNXR63884_i, EC 3.2.1.33
   H2O + limit dextrin ⇌ alpha-maltotetraose + a debranched limit dextrin  (intracellular)
   Genes: MetaCyc_GHKA_3062_MONOMER

795. MNXR37839_i, EC 2.4.1.1
   alpha-D-glucose 1-phosphate(2-) ⇌ a debranched limit dextrin + phosphate  (intracellular)

796. MNXR19762_i, EC 3.2.1.33
   beta-D-glucose + a debranched limit dextrin ⇌ a limit dextrin with short branches + H2O  (intracellular)

797. MNXR63669_i, EC 2.4.1.25
   limit dextrin ⇌ a limit dextrin with short branches  (intracellular)
   Genes: MetaCyc_GHKA_7152_MONOMER

798. MNXR61734_i, EC 3.2.1.1, 3.2.1.98
   H2O + alpha-D-glucose ⇌ alpha-maltohexaose + alpha-D-glucose  (intracellular)
   Genes: MetaCyc_GHKA_3063_MONOMER or MetaCyc_GHKA_3072_MONOMER or MetaCyc_GHKA_3707_MONOMER or MetaCyc_GHKA_7814_MONOMER

799. MNXR14470_i, EC 3.2.1.-, 3.2.1.20, 3.2.1.3
   H2O + nigerose ⇌ 2 alpha-D-glucose  (intracellular)
   Genes: MetaCyc_GHKA_784_MONOMER or MetaCyc_GHKA_1306_MONOMER or MetaCyc_GHKA_1887_MONOMER or MetaCyc_GHKA_2079_MONOMER or MetaCyc_GHKA_2652_MONOMER or MetaCyc_GHKA_2702_MONOMER or MetaCyc_GHKA_2984_MONOMER or MetaCyc_GHKA_3563_MONOMER or MetaCyc_GHKA_5943_MONOMER or MetaCyc_GHKA_6666_MONOMER or MetaCyc_GHKA_8662_MONOMER or MetaCyc_GHKA_9178_MONOMER or MetaCyc_GHKA_9218_MONOMER or MetaCyc_GHKA_9287_MONOMER or MetaCyc_GHKA_9468_MONOMER or MetaCyc_GHKA_9475_MONOMER or MetaCyc_GHKA_9708_MONOMER or MetaCyc_GHKA_9867_MONOMER or MetaCyc_GHKA_9962_MONOMER or MetaCyc_GHKA_10002_MONOMER or MetaCyc_GHKA_10005_MONOMER or MetaCyc_GHKA_10030_MONOMER or MetaCyc_GHKA_10039_MONOMER or MetaCyc_GHKA_10045_MONOMER or MetaCyc_GHKA_10050_MONOMER

800. MNXR62020_i, EC 3.2.1.20
   H2O + alpha-D-glucose ⇌ alpha-D-glucose + alpha-D-glucose  (intracellular)
   Genes: MetaCyc_GHKA_683_MONOMER or MetaCyc_GHKA_7808_MONOMER or MetaCyc_GHKA_8778_MONOMER

801. MNXR14493_i, EC 3.2.1.107, 3.2.1.20, 3.2.1.22, 3.2.1.48, 3.2.1.84
   H2O + alpha-maltose ⇌ 2 alpha-D-glucose  (intracellular)
   Genes: MetaCyc_GHKA_683_MONOMER or MetaCyc_GHKA_7808_MONOMER or MetaCyc_GHKA_8778_MONOMER

802. MNXR22483_i, EC 2.4.1.25
   a long-linear glucan + alpha-D-glucose ⇌ a short glucan  (intracellular)
   Genes: MetaCyc_GHKA_7152_MONOMER

803. MNXR22480_i, EC 3.2.1.1
   H2O + a long-linear glucan ⇌ a short glucan  (intracellular)
   Genes: MetaCyc_GHKA_3063_MONOMER or MetaCyc_GHKA_3072_MONOMER or MetaCyc_GHKA_3707_MONOMER or MetaCyc_GHKA_7814_MONOMER

804. alpha,alpha-trehalose:phosphate alpha-D-glucosyltransferase (MNXR33869_i), EC 2.4.1.231
   alpha,alpha-trehalose + phosphate ⇌ alpha-D-glucose 1-phosphate(2-) + alpha-D-glucose  (intracellular)
   Genes: MetaCyc_GHKA_3708_MONOMER

805. MNXR61869_i, EC 3.2.1.1
   H2O + alpha-D-glucose ⇌ alpha-maltopentaose + alpha-D-glucose  (intracellular)
   Genes: MetaCyc_GHKA_3063_MONOMER or MetaCyc_GHKA_3072_MONOMER or MetaCyc_GHKA_3707_MONOMER or MetaCyc_GHKA_7814_MONOMER

806. MNXR37050_i, EC 2.4.1.20
   beta-D-glucose + alpha-D-glucose 1-phosphate(2-) ⇌ beta-cellobiose + phosphate  (intracellular)

807. MNXR62577_i, EC 3.2.1.-, 3.2.1.91
   H2O + maltotetraose ⇌ 2 beta-cellobiose  (intracellular)
   Genes: MetaCyc_GHKA_9270_MONOMER or MetaCyc_GHKA_1810_MONOMER or MetaCyc_GHKA_6967_MONOMER or MetaCyc_GHKA_6969_MONOMER

808. cellobiose glucohydrolase (MNXR10073_i), EC 3.2.1.108, 3.2.1.21, 3.2.1.74
   2 beta-D-glucose ⇌ beta-cellobiose + H2O  (intracellular)
   Genes: MetaCyc_GHKA_279_MONOMER or MetaCyc_GHKA_587_MONOMER or MetaCyc_GHKA_2710_MONOMER or MetaCyc_GHKA_6958_MONOMER or MetaCyc_GHKA_7524_MONOMER or MetaCyc_GHKA_9458_MONOMER

809. MNXR36908_i, EC 3.2.1.176, 3.2.1.91
   H2O + cellodextrin ⇌ beta-cellobiose  (intracellular)
   Genes: MetaCyc_GHKA_1810_MONOMER or MetaCyc_GHKA_6967_MONOMER or MetaCyc_GHKA_6969_MONOMER or MetaCyc_GHKA_9270_MONOMER

810. MNXR37051_i, EC 2.4.1.49
   cellodextrin + phosphate ⇌ a 1,4-β-D-glucan + alpha-D-glucose 1-phosphate(2-)  (intracellular)

811. MNXR19791_i, EC 3.2.1.74
   beta-D-glucose + a 1,4-β-D-glucan ⇌ a 1,4-β-D-glucan  (intracellular)
   Genes: MetaCyc_GHKA_279_MONOMER or MetaCyc_GHKA_587_MONOMER or MetaCyc_GHKA_2710_MONOMER or MetaCyc_GHKA_6958_MONOMER or MetaCyc_GHKA_7524_MONOMER or MetaCyc_GHKA_9458_MONOMER

812. MNXR37313_i
   beta-D-glucose 1-phosphate(2-) ⇌ alpha-D-glucose 1-phosphate(2-)  (intracellular)

813. MNXR61973_i, EC 2.4.1.1
   limit dextrin + alpha-D-glucose 1-phosphate(2-) ⇌ glycogen + phosphate  (intracellular)

814. MNXR64146_i, EC 6.2.1.-
   diphosphate(3-) + AMP + a (R)-2-hydroxy straight chain 2,3,4-saturated fatty acyl CoA ⇌ CoA + ATP + a (R)-2-hydroxy straight chain 2,3,4-saturated fatty acid  (intracellular)

815. MNXR20224_i, EC 6.2.1.22
   acetate + ATP + a [citrate-lyase] (thiol form) ⇌ diphosphate(3-) + AMP + a [citrate-lyase] (acetyl form)  (intracellular)